Metabolic pathways - Janthinobacterium sp. HH102 (part 3 of 8)
KEGG pathway jah01100
Organism: Janthinobacterium sp. HH102 (Prokaryotes > Bacteria > Betaproteobacteria > Janthinobacterium)
Derived from the reference map by orthology, which does not show that the pathway is active here.

## Histidine degradation, histidine => N-formiminoglutamate => glutamate (module M00045, complete in this genome)
2) Urocanate <=> 4-Imidazolone-5-propanoate. 4-Imidazolone-5-propanoate <=> Urocanate + H2O (R02914, EC 4.2.1.49). Catalysed by urocanate hydratase: hutU (JAB4_053260).
3) 4-Imidazolone-5-propanoate <=> N-Formimino-L-glutamate. 4-Imidazolone-5-propanoate + H2O <=> N-Formimino-L-glutamate (R02288, EC 3.5.2.7). Catalysed by imidazolonepropionase: hutI_2 (JAB4_053210).
4) N-Formimino-L-glutamate <=> N-Formyl-L-glutamate. N-Formimino-L-glutamate + H2O <=> N-Formyl-L-glutamate + Ammonia (R02286, EC 3.5.3.13). Catalysed by formimidoylglutamate deiminase: JAB4_053230.
5) N-Formyl-L-glutamate <=> L-Glutamate. N-Formyl-L-glutamate + H2O <=> Formate + L-Glutamate (R00525, EC 3.5.1.68). Catalysed by N-formylglutamate deformylase: JAB4_053240.

## NAD biosynthesis, aspartate => quinolinate => NAD (module M00115, complete in this genome)
1) L-Aspartate <=> Iminoaspartate. L-Aspartate + Oxygen <=> Iminoaspartate + Hydrogen peroxide (R00481, EC 1.4.3.16). Catalysed by L-aspartate oxidase: nadB (JAB4_030620).
2) Iminoaspartate <=> Quinolinate. Quinolinate + 2 H2O + Orthophosphate <=> Iminoaspartate + Glycerone phosphate (R04292, EC 2.5.1.72). Catalysed by quinolinate synthase: nadA (JAB4_033080).
3) Quinolinate <=> Nicotinate D-ribonucleotide. Nicotinate D-ribonucleotide + Diphosphate + CO2 <=> Quinolinate + 5-Phospho-alpha-D-ribose 1-diphosphate (R03348, EC 2.4.2.19). Catalysed by nicotinate-nucleotide pyrophosphorylase (carboxylating): nadC (JAB4_033070).
4) Nicotinate D-ribonucleotide <=> Deamino-NAD+. ATP + Nicotinate D-ribonucleotide <=> Diphosphate + Deamino-NAD+ (R03005, EC 2.7.7.1, 2.7.7.18). Catalysed by nicotinate-nucleotide adenylyltransferase: nadD (JAB4_049580); HTH-type transcriptional regulator, transcriptional repressor of NAD biosynthesis genes: nadR (JAB4_024430); bifunctional NMN adenylyltransferase/nudix hydrolase: JAB4_002740.
5) Deamino-NAD+ <=> NAD+. ATP + Deamino-NAD+ + L-Glutamine + H2O <=> AMP + Diphosphate + NAD+ + L-Glutamate (R00257, EC 6.3.5.1). Catalysed by NAD+ synthase (glutamine-hydrolysing): nadE_1 (JAB4_002750), nadE_2 (JAB4_021320).

## Pentose phosphate pathway, non-oxidative phase, fructose-6P => ribose-5P (module M00007, complete in this genome)
1) D-Fructose 6-phosphate + D-Glyceraldehyde 3-phosphate <=> D-Erythrose 4-phosphate + D-Xylulose 5-phosphate (R01067, EC 2.2.1.1). Catalysed by transketolase: tktA (JAB4_013680).
2) D-Erythrose 4-phosphate + D-Fructose 6-phosphate <=> Sedoheptulose 7-phosphate + D-Glyceraldehyde 3-phosphate. Sedoheptulose 7-phosphate + D-Glyceraldehyde 3-phosphate <=> D-Erythrose 4-phosphate + D-Fructose 6-phosphate (R08575, EC 2.2.1.2). Catalysed by transaldolase: tal_1 (JAB4_032740), tal_2 (JAB4_046180).
3) Sedoheptulose 7-phosphate + D-Glyceraldehyde 3-phosphate <=> D-Ribose 5-phosphate + D-Xylulose 5-phosphate (R01641, EC 2.2.1.1). Catalysed by transketolase: tktA.
4) D-Xylulose 5-phosphate <=> D-Ribulose 5-phosphate. D-Ribulose 5-phosphate <=> D-Xylulose 5-phosphate (R01529, EC 5.1.3.1). Catalysed by ribulose-phosphate 3-epimerase: rpe (JAB4_009420).
5) D-Ribulose 5-phosphate <=> D-Ribose 5-phosphate. D-Ribose 5-phosphate <=> D-Ribulose 5-phosphate (R01056, EC 5.3.1.6). Catalysed by ribose 5-phosphate isomerase A: rpiA (JAB4_045860).

## Coenzyme A biosynthesis, pantothenate => CoA (module M00120, complete in this genome)
1) Pantothenate <=> D-4'-Phosphopantothenate. ATP + Pantothenate <=> ADP + D-4'-Phosphopantothenate (R03018, EC 2.7.1.33). Catalysed by type III pantothenate kinase: coaX (JAB4_010060).
2) D-4'-Phosphopantothenate <=> (R)-4'-Phosphopantothenoyl-L-cysteine. CTP + D-4'-Phosphopantothenate + L-Cysteine <=> CMP + Diphosphate + (R)-4'-Phosphopantothenoyl-L-cysteine (R04231, EC 6.3.2.5). Catalysed by phosphopantothenoylcysteine decarboxylase / phosphopantothenate---cysteine ligase: coaBC (JAB4_047290).
3) (R)-4'-Phosphopantothenoyl-L-cysteine <=> Pantetheine 4'-phosphate. (R)-4'-Phosphopantothenoyl-L-cysteine <=> Pantetheine 4'-phosphate + CO2 (R03269, EC 4.1.1.36). Catalysed by phosphopantothenoylcysteine decarboxylase / phosphopantothenate---cysteine ligase: coaBC.
4) Pantetheine 4'-phosphate <=> Dephospho-CoA. ATP + Pantetheine 4'-phosphate <=> Diphosphate + Dephospho-CoA (R03035, EC 2.7.7.3). Catalysed by pantetheine-phosphate adenylyltransferase: coaD_1 (JAB4_003080).
5) Dephospho-CoA <=> CoA. ATP + Dephospho-CoA <=> ADP + CoA (R00130, EC 2.7.1.24). Catalysed by dephospho-CoA kinase: coaE (JAB4_012080).

## Biotin biosynthesis, pimeloyl-ACP/CoA => biotin (module M00123, complete in this genome)
1) Pimeloyl-[acyl-carrier protein] <=> 8-Amino-7-oxononanoate. Pimeloyl-[acyl-carrier protein] + L-Alanine <=> 8-Amino-7-oxononanoate + Acyl-carrier protein + CO2 (R10124, EC 2.3.1.47). Catalysed by 8-amino-7-oxononanoate synthase: bioF_1 (JAB4_001900), bioF_2 (JAB4_035540).
2) New starting compound: Pimeloyl-CoA <=> 8-Amino-7-oxononanoate. Pimeloyl-CoA + L-Alanine <=> 8-Amino-7-oxononanoate + CoA + CO2 (R03210, EC 2.3.1.47). Catalysed by 8-amino-7-oxononanoate synthase: bioF_1, bioF_2.
3) 8-Amino-7-oxononanoate <=> 7,8-Diaminononanoate. S-Adenosyl-L-methionine + 8-Amino-7-oxononanoate <=> S-Adenosyl-4-methylthio-2-oxobutanoate + 7,8-Diaminononanoate (R03231, EC 2.6.1.62). Catalysed by adenosylmethionine---8-amino-7-oxononanoate aminotransferase: bioA (JAB4_001890).
4) 7,8-Diaminononanoate <=> Dethiobiotin. ATP + 7,8-Diaminononanoate + CO2 <=> ADP + Orthophosphate + Dethiobiotin (R03182, EC 6.3.3.3). Catalysed by dethiobiotin synthetase: bioD1 (JAB4_001910).
5) Dethiobiotin <=> Biotin. Dethiobiotin + Sulfur donor + 2 S-Adenosyl-L-methionine + 2 e- + 2 H+ <=> Biotin + 2 L-Methionine + 2 5'-Deoxyadenosine (R01078, EC 2.8.1.6). Catalysed by biotin synthase: bioB (JAB4_001920).

## Arginine succinyltransferase pathway, arginine => glutamate (module M00879, complete in this genome)
1) L-Arginine <=> N2-Succinyl-L-arginine. Succinyl-CoA + L-Arginine <=> CoA + N2-Succinyl-L-arginine (R00832, EC 2.3.1.109). Catalysed by arginine N-succinyltransferase: astA_1 (JAB4_055820), astA_2 (JAB4_055830).
2) N2-Succinyl-L-arginine <=> N2-Succinyl-L-ornithine. N2-Succinyl-L-arginine + 2 H2O <=> N2-Succinyl-L-ornithine + CO2 + 2 Ammonia (R04189, EC 3.5.3.23). Catalysed by succinylarginine dihydrolase: astB (JAB4_055800).
3) N2-Succinyl-L-ornithine <=> N-Succinyl-L-glutamate 5-semialdehyde. N2-Succinyl-L-ornithine + 2-Oxoglutarate <=> N-Succinyl-L-glutamate 5-semialdehyde + L-Glutamate (R04217, EC 2.6.1.81). Catalysed by succinylornithine aminotransferase: astC (JAB4_055840).
4) N-Succinyl-L-glutamate 5-semialdehyde <=> N-Succinyl-L-glutamate. N-Succinyl-L-glutamate 5-semialdehyde + NAD+ + H2O <=> N-Succinyl-L-glutamate + NADH + H+ (R05049, EC 1.2.1.71). Catalysed by succinylglutamic semialdehyde dehydrogenase: astD (JAB4_055810).
5) N-Succinyl-L-glutamate <=> L-Glutamate. N-Succinyl-L-glutamate + H2O <=> L-Glutamate + Succinate (R00411, EC 3.5.1.96). Catalysed by succinylglutamate desuccinylase: astE (JAB4_055780).

## Molybdenum cofactor biosynthesis, GTP => molybdenum cofactor (module M00880, complete in this genome)
1) GTP <=> (8S)-3',8-Cyclo-7,8-dihydroguanosine 5'-triphosphate. GTP + S-Adenosyl-L-methionine + Reduced acceptor <=> (8S)-3',8-Cyclo-7,8-dihydroguanosine 5'-triphosphate + 5'-Deoxyadenosine + L-Methionine + Acceptor (R09394, EC 4.1.99.22). Catalysed by GTP 3',8-cyclase: moaA_1 (JAB4_019830), moaA_2 (JAB4_029260), moaA_3 (JAB4_047040).
2) (8S)-3',8-Cyclo-7,8-dihydroguanosine 5'-triphosphate <=> Precursor Z. (8S)-3',8-Cyclo-7,8-dihydroguanosine 5'-triphosphate + H2O <=> Precursor Z + Diphosphate (R11372, EC 4.6.1.17). Catalysed by cyclic pyranopterin monophosphate synthase: moaC (JAB4_054010).
3) Precursor Z <=> Molybdopterin. Precursor Z + 2 Thiocarboxy-[sulfur-carrier protein] <=> Molybdopterin + 2 Sulfur-carrier protein (R09395, EC 2.8.1.12). Catalysed by molybdopterin synthase catalytic subunit: moaE (JAB4_022930).
4) Molybdopterin <=> Adenylated molybdopterin. ATP + Molybdopterin <=> Diphosphate + Adenylated molybdopterin (R09726, EC 2.7.7.75). Catalysed by molybdopterin adenylyltransferase: mog (JAB4_052990).
5) Adenylated molybdopterin <=> Molybdoenzyme molybdenum cofactor. Adenylated molybdopterin + Molybdate <=> Molybdoenzyme molybdenum cofactor + AMP + H2O (R09735, EC 2.10.1.1). Catalysed by molybdopterin molybdotransferase: moeA (JAB4_030070), mobA (JAB4_047050).

## Adenine ribonucleotide biosynthesis, IMP => ADP,ATP (module M00049, complete in this genome)
1) IMP <=> N6-(1,2-Dicarboxyethyl)-AMP. GTP + IMP + L-Aspartate <=> GDP + Orthophosphate + N6-(1,2-Dicarboxyethyl)-AMP (R01135, EC 6.3.4.4). Catalysed by adenylosuccinate synthase: purA (JAB4_043190).
2) N6-(1,2-Dicarboxyethyl)-AMP <=> AMP. N6-(1,2-Dicarboxyethyl)-AMP <=> Fumarate + AMP (R01083, EC 4.3.2.2). Catalysed by adenylosuccinate lyase: purB.
3) AMP <=> ADP. ATP + AMP <=> 2 ADP (R00127, EC 2.7.4.3). Catalysed by adenylate kinase: adk (JAB4_017360).
4) ADP <=> ATP. ATP + NDP <=> ADP + Nucleoside triphosphate (R00331, EC 2.7.4.6). Catalysed by nucleoside-diphosphate kinase: ndk.

## CMP-KDO biosynthesis, ribulose-5P => CMP-KDO (module M00063, complete in this genome)
1) D-Ribulose 5-phosphate <=> D-Arabinose 5-phosphate. D-Arabinose 5-phosphate <=> D-Ribulose 5-phosphate (R01530, EC 5.3.1.13). Catalysed by arabinose-5-phosphate isomerase: kdsD (JAB4_007610).
2) D-Arabinose 5-phosphate <=> 3-Deoxy-D-manno-octulosonate 8-phosphate. 3-Deoxy-D-manno-octulosonate 8-phosphate + Orthophosphate <=> Phosphoenolpyruvate + D-Arabinose 5-phosphate + H2O (R03254, EC 2.5.1.55). Catalysed by 2-dehydro-3-deoxyphosphooctonate aldolase (KDO 8-P synthase): kdsA (JAB4_045830).
3) 3-Deoxy-D-manno-octulosonate 8-phosphate <=> 3-Deoxy-D-manno-octulosonate. 3-Deoxy-D-manno-octulosonate 8-phosphate + H2O <=> 3-Deoxy-D-manno-octulosonate + Orthophosphate (R03350, EC 3.1.3.45). Catalysed by 3-deoxy-D-manno-octulosonate 8-phosphate phosphatase (KDO 8-P phosphatase): kdsC (JAB4_007620).
4) 3-Deoxy-D-manno-octulosonate <=> CMP-3-deoxy-D-manno-octulosonate. CTP + 3-Deoxy-D-manno-octulosonate <=> Diphosphate + CMP-3-deoxy-D-manno-octulosonate (R03351, EC 2.7.7.38). Catalysed by 3-deoxy-manno-octulosonate cytidylyltransferase (CMP-KDO synthetase): kdsB (JAB4_017350).

## Assimilatory sulfate reduction, sulfate => H2S (module M00176, complete in this genome)
1) Sulfate <=> Adenylyl sulfate. ATP + Sulfate <=> Diphosphate + Adenylyl sulfate (R00529, EC 2.7.7.4). Catalysed by sulfate adenylyltransferase subunit 1: cysN (JAB4_018320); sulfate adenylyltransferase subunit 2: cysD (JAB4_018330).
2) Adenylyl sulfate <=> 3'-Phosphoadenylyl sulfate. ATP + Adenylyl sulfate <=> ADP + 3'-Phosphoadenylyl sulfate (R00509, EC 2.7.1.25). Catalysed by adenylylsulfate kinase: cysC_1 (JAB4_034780), cysC_2 (JAB4_039700).
3) 3'-Phosphoadenylyl sulfate <=> Sulfite. Thioredoxin + 3'-Phosphoadenylyl sulfate <=> Thioredoxin disulfide + Sulfite + Adenosine 3',5'-bisphosphate (R02021, EC 1.8.4.8). Catalysed by phosphoadenosine phosphosulfate reductase: cysH (JAB4_018340).
4) Sulfite <=> Hydrogen sulfide. Hydrogen sulfide + 3 NADP+ + 3 H2O <=> Sulfite + 3 NADPH + 3 H+ (R00858, EC 1.8.1.2). Catalysed by sulfite reductase (NADPH) flavoprotein alpha-component: JAB4_025940, hmp_2 (JAB4_044760); sulfite reductase (NADPH) hemoprotein beta-component: sir (JAB4_018360).

## Glycine cleavage system (module M00621, complete in this genome)
1) Glycine + Lipoylprotein <=> [Protein]-S8-aminomethyldihydrolipoyllysine + CO2 (R03425, EC 1.4.4.2). Catalysed by glycine cleavage system P protein (glycine dehydrogenase): gcvP (JAB4_027770).
2) [Protein]-S8-aminomethyldihydrolipoyllysine + Tetrahydrofolate <=> Dihydrolipoylprotein + 5,10-Methylenetetrahydrofolate + Ammonia (R04125, EC 2.1.2.10). Catalysed by glycine cleavage system T protein (aminomethyltransferase): gcvT (JAB4_027790).
3) Dihydrolipoylprotein <=> Lipoylprotein. Dihydrolipoylprotein + NAD+ <=> Lipoylprotein + NADH + H+ (R03815, EC 1.8.1.4). Catalysed by dihydrolipoyl dehydrogenase: mtr, lpd, sthA, lpdG.
4) From the substrate of step 2: Glycine + Tetrahydrofolate <=> Ammonia + 5,10-Methylenetetrahydrofolate. Glycine + Tetrahydrofolate + NAD+ <=> 5,10-Methylenetetrahydrofolate + Ammonia + CO2 + NADH + H+ (R01221, EC 1.4.1.27). Catalysed by glycine cleavage system P protein (glycine dehydrogenase): gcvP; dihydrolipoyl dehydrogenase: mtr, lpd, sthA, lpdG; glycine cleavage system T protein (aminomethyltransferase): gcvT; glycine cleavage system H protein: gcvH (JAB4_027780).

## Galactose degradation, Leloir pathway, galactose => alpha-D-glucose-1P (module M00632, complete in this genome)
1) D-Galactose <=> alpha-D-Galactose (R10619, EC 5.1.3.3). Catalysed by aldose 1-epimerase: JAB4_003620, mro (JAB4_004620).
2) alpha-D-Galactose <=> alpha-D-Galactose 1-phosphate. ATP + alpha-D-Galactose <=> ADP + alpha-D-Galactose 1-phosphate (R01092, EC 2.7.1.6). Catalysed by galactokinase: galK (JAB4_014710).
3) alpha-D-Galactose 1-phosphate + UDP-glucose <=> UDP-alpha-D-galactose + D-Glucose 1-phosphate. UDP-glucose + alpha-D-Galactose 1-phosphate <=> D-Glucose 1-phosphate + UDP-alpha-D-galactose (R00955, EC 2.7.7.12). Catalysed by UDPglucose--hexose-1-phosphate uridylyltransferase: galT (JAB4_014690).
4) UDP-alpha-D-galactose <=> UDP-glucose. UDP-glucose <=> UDP-alpha-D-galactose (R00291, EC 5.1.3.2). Catalysed by UDP-glucose 4-epimerase: galE (JAB4_054800).

## Leucine biosynthesis, 2-oxoisovalerate => 2-oxoisocaproate (module M00432, complete in this genome)
1) 3-Methyl-2-oxobutanoic acid + Acetyl-CoA <=> alpha-Isopropylmalate. alpha-Isopropylmalate + CoA <=> Acetyl-CoA + 3-Methyl-2-oxobutanoic acid + H2O (R01213, EC 2.3.3.13). Catalysed by 2-isopropylmalate synthase: leuA_1 (JAB4_025580), leuA_2 (JAB4_042300).
2) alpha-Isopropylmalate => (2R,3S)-3-Isopropylmalate. alpha-Isopropylmalate <=> 2-Isopropylmaleate + H2O (R03968, EC 4.2.1.33). Catalysed by 3-isopropylmalate/(R)-2-methylmalate dehydratase large subunit: leuC (JAB4_044660); 3-isopropylmalate/(R)-2-methylmalate dehydratase small subunit: leuD1 (JAB4_044640). Then: (2R,3S)-3-Isopropylmalate <=> 2-Isopropylmaleate + H2O (R04001, EC 4.2.1.33). Catalysed by 3-isopropylmalate/(R)-2-methylmalate dehydratase large subunit: leuC; 3-isopropylmalate/(R)-2-methylmalate dehydratase small subunit: leuD1.
3) (2R,3S)-3-Isopropylmalate <=> 4-Methyl-2-oxopentanoate. (2R,3S)-3-Isopropylmalate + NAD+ <=> (2S)-2-Isopropyl-3-oxosuccinate + NADH + H+ (R04426, EC 1.1.1.85). Catalysed by 3-isopropylmalate dehydrogenase: leuB (JAB4_044630). Then: 4-Methyl-2-oxopentanoate + CO2 <=> (2S)-2-Isopropyl-3-oxosuccinate (R01652). Non-enzymatic.

## Fatty acid biosynthesis, initiation (module M00082, complete in this genome)
1) Acetyl-CoA <=> Malonyl-CoA. ATP + Acetyl-CoA + HCO3- <=> ADP + Orthophosphate + Malonyl-CoA (R00742, EC 6.4.1.2). Catalysed by acetyl-CoA carboxylase, biotin carboxylase subunit: accC (JAB4_051750); acetyl-CoA carboxylase carboxyl transferase subunit alpha: accA (JAB4_023490); acetyl-CoA carboxylase carboxyl transferase subunit beta: accD (JAB4_044560); acetyl-CoA carboxylase biotin carboxyl carrier protein: accB (JAB4_051740).
2) Malonyl-CoA <=> Malonyl-[acyl-carrier protein]. Malonyl-CoA + Acyl-carrier protein <=> CoA + Malonyl-[acyl-carrier protein] (R01626, EC 2.3.1.39). Catalysed by [acyl-carrier-protein] S-malonyltransferase: fabD_2 (JAB4_040580).
3) From the substrate of step 1: Acetyl-CoA <=> Acetyl-[acyl-carrier protein]. Reaction R01624. No gene is listed for this step.
4) Acetyl-[acyl-carrier protein] + Malonyl-[acyl-carrier protein] <=> Acetoacetyl-[acp]. Reaction R04355 (fabF), as in step 1 of module M00083.
Alternative to steps 3-4: Acetyl-CoA + Malonyl-[acyl-carrier protein] <=> Acetoacetyl-[acp]. Acetyl-CoA + Malonyl-[acyl-carrier protein] <=> Acetoacetyl-[acp] + CoA + CO2 (R10707, EC 2.3.1.180). Catalysed by 3-oxoacyl-[acyl-carrier-protein] synthase III: fabH_1 (JAB4_027290), fabHB (JAB4_027310), fabH_2 (JAB4_040590), fabH_3 (JAB4_050440).

## dTDP-L-Rha biosynthesis, Glc-1P => dTDP-L-Rha (module M00793, complete in this genome)
1) D-Glucose 1-phosphate <=> dTDP-glucose. dTTP + D-Glucose 1-phosphate <=> Diphosphate + dTDP-glucose (R02328, EC 2.7.7.24). Catalysed by glucose-1-phosphate thymidylyltransferase: rfbA (JAB4_054850).
2) dTDP-glucose <=> dTDP-4-oxo-6-deoxy-D-glucose. dTDP-glucose <=> dTDP-4-oxo-6-deoxy-D-glucose + H2O (R06513, EC 4.2.1.46). Catalysed by dTDP-glucose 4,6-dehydratase: rfbB (JAB4_054860).
3) dTDP-4-oxo-6-deoxy-D-glucose <=> dTDP-4-dehydro-beta-L-rhamnose (R06514, EC 5.1.3.13). Catalysed by dTDP-4-dehydrorhamnose 3,5-epimerase: rmlC (JAB4_054840).
4) dTDP-4-dehydro-beta-L-rhamnose <=> dTDP-L-rhamnose. dTDP-L-rhamnose + NADP+ <=> dTDP-4-dehydro-beta-L-rhamnose + NADPH + H+ (R02777, EC 1.1.1.133). Catalysed by dTDP-4-dehydrorhamnose reductase: rmlD (JAB4_054830).

## Lipoic acid biosynthesis, plants and bacteria, octanoyl-ACP => dihydrolipoyl-E2/H (module M00881, complete in this genome)
1) Octanoyl-[acp] <=> [Lipoyl-carrier protein E2]-N6-octanoyl-L-lysine. Octanoyl-[acp] + Lipoyl-carrier protein E2 <=> [Lipoyl-carrier protein E2]-N6-octanoyl-L-lysine + Acyl-carrier protein (R12427, EC 2.3.1.181). Catalysed by lipoyl(octanoyl) transferase: lipB (JAB4_002200).
2) [Lipoyl-carrier protein E2]-N6-octanoyl-L-lysine <=> Enzyme N6-(dihydrolipoyl)lysine. [Lipoyl-carrier protein E2]-N6-octanoyl-L-lysine + [Fe-S] cluster scaffold protein carrying a [4Fe-4S]2+ cluster + 2 S-Adenosyl-L-methionine + 2 Reduced [2Fe-2S] ferredoxin + 8 H+ <=> Enzyme N6-(dihydrolipoyl)lysine + [Fe-S] cluster scaffold protein + 2 Hydrogen sulfide + 4 Fe2+ + 2 L-Methionine + 2 5'-Deoxyadenosine + 2 Oxidized [2Fe-2S] ferredoxin (R12423, EC 2.8.1.8). Catalysed by lipoyl synthase: lipA (JAB4_002190).
3) From the substrate of step 1: Octanoyl-[acp] <=> [Glycine cleavage system H]-N6-octanoyl-L-lysine. Octanoyl-[acp] + Glycine cleavage system H <=> [Glycine cleavage system H]-N6-octanoyl-L-lysine + Acyl-carrier protein (R12428, EC 2.3.1.181). Catalysed by lipoyl(octanoyl) transferase: lipB.
4) [Glycine cleavage system H]-N6-octanoyl-L-lysine <=> Dihydrolipoylprotein. [Glycine cleavage system H]-N6-octanoyl-L-lysine + [Fe-S] cluster scaffold protein carrying a [4Fe-4S]2+ cluster + 2 S-Adenosyl-L-methionine + 2 Reduced [2Fe-2S] ferredoxin + 8 H+ <=> Dihydrolipoylprotein + [Fe-S] cluster scaffold protein + 2 Hydrogen sulfide + 4 Fe2+ + 2 L-Methionine + 2 5'-Deoxyadenosine + 2 Oxidized [2Fe-2S] ferredoxin (R12424, EC 2.8.1.8). Catalysed by lipoyl synthase: lipA.

## Guanine ribonucleotide degradation, GMP => Urate (module M00959, complete in this genome)
1) GMP <=> Guanosine. GMP + H2O <=> Guanosine + Orthophosphate (R01227, EC 3.1.3.5). Catalysed by 5'-nucleotidase: yhcR, JAB4_036450; 5'/3'-nucleotidase: surE.
2) Guanosine <=> Guanine. Guanosine + Orthophosphate <=> Guanine + alpha-D-Ribose 1-phosphate (R02147, EC 2.4.2.1). Catalysed by purine-nucleoside phosphorylase: xapA; purine-nucleoside/S-methyl-5'-thioadenosine phosphorylase / adenosine deaminase: yfiH; purine/pyrimidine-nucleoside phosphorylase: ppnP.
3) Guanine <=> Xanthine. Guanine + H2O <=> Xanthine + Ammonia (R01676, EC 3.5.4.3). Catalysed by guanine deaminase: guaD (JAB4_012610).
4) Xanthine <=> Urate. Reaction R02103 (yagR, yagS, JAB4_012580, pucD, JAB4_028710), as in step 7 of module M00958.

## UDP-MurNAc biosynthesis, anhMurNAc => UDP-MurNAc (module M00996, complete in this genome)
1) 1,6-Anhydro-N-acetyl-beta-muramate <=> N-Acetylmuramic acid 6-phosphate. ATP + 1,6-Anhydro-N-acetyl-beta-muramate + H2O <=> ADP + N-Acetylmuramic acid 6-phosphate (R12755, EC 2.7.1.170). Catalysed by anhydro-N-acetylmuramic acid kinase: anmK (JAB4_010500).
2) N-Acetylmuramic acid 6-phosphate <=> N-Acetylmuramate. N-Acetylmuramic acid 6-phosphate + H2O <=> N-Acetylmuramate + Orthophosphate (R11785, EC 3.1.3.105). Catalysed by N-acetyl-D-muramate 6-phosphate phosphatase: mupP (JAB4_016660).
3) N-Acetylmuramate <=> N-Acetylmuramic acid alpha-1-phosphate. N-Acetylmuramate + ATP <=> N-Acetylmuramic acid alpha-1-phosphate + ADP (R11024, EC 2.7.1.221). Catalysed by N-acetylmuramate 1-kinase: amgK (JAB4_055310).
4) N-Acetylmuramic acid alpha-1-phosphate <=> UDP-N-acetylmuramate. N-Acetylmuramic acid alpha-1-phosphate + UTP <=> UDP-N-acetylmuramate + Diphosphate (R11025, EC 2.7.7.99). Catalysed by N-acetyl-alpha-D-muramate 1-phosphate uridylyltransferase: murU (JAB4_055320).

## Serine biosynthesis, glycerate-3P => serine (module M00020, complete in this genome)
1) 3-Phospho-D-glycerate <=> 3-Phosphonooxypyruvate. 3-Phospho-D-glycerate + NAD+ <=> 3-Phosphonooxypyruvate + NADH + H+ (R01513, EC 1.1.1.95). Catalysed by D-3-phosphoglycerate dehydrogenase / 2-oxoglutarate reductase: JAB4_000510.
2) 3-Phosphonooxypyruvate <=> O-Phospho-L-serine. O-Phospho-L-serine + 2-Oxoglutarate <=> 3-Phosphonooxypyruvate + L-Glutamate (R04173, EC 2.6.1.52). Catalysed by phosphoserine aminotransferase: serC (JAB4_016710).
3) O-Phospho-L-serine <=> L-Serine. O-Phospho-L-serine + H2O <=> L-Serine + Orthophosphate (R00582, EC 3.1.3.3). Catalysed by phosphoserine phosphatase: JAB4_036470.

## Phenylalanine biosynthesis, chorismate => phenylpyruvate => phenylalanine (module M00024, complete in this genome)
1) Chorismate <=> Prephenate (R01715, EC 5.4.99.5). Catalysed by chorismate mutase / prephenate dehydratase: pheA (JAB4_016720).
2) Prephenate <=> Phenylpyruvate. Prephenate <=> Phenylpyruvate + H2O + CO2 (R01373, EC 4.2.1.51). Catalysed by chorismate mutase / prephenate dehydratase: pheA.
3) Phenylpyruvate <=> L-Phenylalanine. L-Phenylalanine + 2-Oxoglutarate <=> Phenylpyruvate + L-Glutamate (R00694, EC 2.6.1.57, 2.6.1.9). Catalysed by histidinol-phosphate aminotransferase: hisC2, hisC_3, hisC_6; aromatic-amino-acid transaminase: tyrB.

## Proline biosynthesis, glutamate => proline (module M00015, complete in this genome)
1) L-Glutamate <=> L-Glutamyl 5-phosphate. ATP + L-Glutamate <=> ADP + L-Glutamyl 5-phosphate (R00239, EC 2.7.2.11). Catalysed by glutamate 5-kinase: proB (JAB4_013280).
2) L-Glutamyl 5-phosphate <=> L-Glutamate 5-semialdehyde. L-Glutamate 5-semialdehyde + Orthophosphate + NADP+ <=> L-Glutamyl 5-phosphate + NADPH + H+ (R03313, EC 1.2.1.41). Catalysed by glutamate-5-semialdehyde dehydrogenase: proA (JAB4_054940).
3) L-Glutamate 5-semialdehyde <=> (S)-1-Pyrroline-5-carboxylate. L-Glutamate 5-semialdehyde <=> (S)-1-Pyrroline-5-carboxylate + H2O (R03314). Non-enzymatic.
4) (S)-1-Pyrroline-5-carboxylate <=> L-Proline. L-Proline + NADP+ <=> (S)-1-Pyrroline-5-carboxylate + NADPH + H+ (R01251, EC 1.5.1.2). Catalysed by pyrroline-5-carboxylate reductase: proC (JAB4_011120).

## UDP-Glc biosynthesis, Glc => UDP-Glc (module M00549, complete in this genome)
1) alpha-D-Glucose <=> alpha-D-Glucose 6-phosphate. Reaction R01786 (glk_1, glk_2), as in step 1 of module M00001.
2) alpha-D-Glucose 6-phosphate <=> D-Glucose 1-phosphate. D-Glucose 1-phosphate <=> alpha-D-Glucose 6-phosphate (R00959, EC 5.4.2.2). Catalysed by phosphoglucomutase: pgm (JAB4_048280); phosphomannomutase / phosphoglucomutase: algC (JAB4_051380).
3) D-Glucose 1-phosphate <=> UDP-glucose. UTP + D-Glucose 1-phosphate <=> Diphosphate + UDP-glucose (R00289, EC 2.7.7.9). Catalysed by UTP--glucose-1-phosphate uridylyltransferase: gtaB (JAB4_027850); UTP---glucose-1-phosphate uridylyltransferase: cugP (JAB4_017830).

## Assimilatory nitrate reduction, nitrate => ammonia (module M00531, complete in this genome)
1) Nitrate <=> Nitrite. Nitrite + Acceptor + H2O <=> Nitrate + Reduced acceptor (R00798, EC 1.7.99.-). Catalysed by nitrate reductase / nitrite oxidoreductase, alpha subunit: narG (JAB4_029210); nitrate reductase / nitrite oxidoreductase, beta subunit: narH (JAB4_029220); assimilatory nitrate reductase catalytic subunit: nasA_2 (JAB4_039710); nitrate reductase gamma subunit: narI (JAB4_029240).
2) Nitrite <=> Ammonia. Ammonia + 3 NAD+ + 2 H2O <=> Nitrite + 3 NADH + 3 H+ (R00787, EC 1.7.1.15, 1.7.1.4). Catalysed by nitrite reductase (NADH) large subunit: nasD_2 (JAB4_039740); nitrite reductase (NADH) small subunit: nirD (JAB4_039730); nitrite reductase [NAD(P)H] small subunit: JAB4_050310; nitrite reductase [NAD(P)H] large subunit: nasD_1 (JAB4_039720). Alternatively: Ammonia + 3 NADP+ + 2 H2O <=> Nitrite + 3 NADPH + 3 H+ (R00789, EC 1.7.1.4). Catalysed by nitrite reductase [NAD(P)H] small subunit: JAB4_050310; nitrite reductase [NAD(P)H] large subunit: nasD_1.

## Phosphatidylethanolamine (PE) biosynthesis, PA => PS => PE (module M00093, complete in this genome)
1) Phosphatidate <=> CDP-diacylglycerol. CTP + Phosphatidate <=> Diphosphate + CDP-diacylglycerol (R01799, EC 2.7.7.41). Catalysed by phosphatidate cytidylyltransferase: cdsA (JAB4_027960).
2) CDP-diacylglycerol <=> Phosphatidylserine. CDP-diacylglycerol + L-Serine <=> CMP + Phosphatidylserine (R01800, EC 2.7.8.8). Catalysed by CDP-diacylglycerol---serine O-phosphatidyltransferase: JAB4_042310, JAB4_056550.
3) Phosphatidylserine <=> Phosphatidylethanolamine. Phosphatidylserine <=> Phosphatidylethanolamine + CO2 (R02055, EC 4.1.1.65). Catalysed by phosphatidylserine decarboxylase: psd (JAB4_027510).

## Arginine biosynthesis, ornithine => arginine (module M00844, complete in this genome)
1) Carbamoyl phosphate + L-Ornithine <=> L-Citrulline. Carbamoyl phosphate + L-Ornithine <=> Orthophosphate + L-Citrulline (R01398, EC 2.1.3.3). Catalysed by ornithine carbamoyltransferase: argF (JAB4_018620).
2) L-Citrulline + L-Aspartate <=> N-(L-Arginino)succinate. ATP + L-Citrulline + L-Aspartate <=> AMP + Diphosphate + N-(L-Arginino)succinate (R01954, EC 6.3.4.5). Catalysed by argininosuccinate synthase: argG (JAB4_018610).
3) N-(L-Arginino)succinate <=> L-Arginine + Fumarate. N-(L-Arginino)succinate <=> Fumarate + L-Arginine (R01086, EC 4.3.2.1). Catalysed by argininosuccinate lyase: argH (JAB4_052570).

## GDP-Man biosynthesis, Fru-6P => GDP-Man (module M01000, complete in this genome)
1) D-Fructose 6-phosphate <=> D-Mannose 6-phosphate. D-Mannose 6-phosphate <=> D-Fructose 6-phosphate (R00772, EC 5.3.1.8). Catalysed by mannose-1-phosphate guanylyltransferase / mannose-6-phosphate isomerase: algA (JAB4_017840).
2) D-Mannose 6-phosphate <=> D-Mannose 1-phosphate (R01818, EC 5.4.2.8). Catalysed by phosphomannomutase / phosphoglucomutase: algC.
3) D-Mannose 1-phosphate <=> GDP-mannose. GTP + D-Mannose 1-phosphate <=> Diphosphate + GDP-mannose (R00885, EC 2.7.7.13). Catalysed by mannose-1-phosphate guanylyltransferase: cugP; mannose-1-phosphate guanylyltransferase / mannose-6-phosphate isomerase: algA.

## Cysteine biosynthesis, serine => cysteine (module M00021, complete in this genome)
1) L-Serine <=> O-Acetyl-L-serine. L-Serine + Acetyl-CoA <=> O-Acetyl-L-serine + CoA (R00586, EC 2.3.1.30). Catalysed by serine O-acetyltransferase: JAB4_008320, cysE (JAB4_017850), dapH (JAB4_023360), JAB4_024810.
2) O-Acetyl-L-serine + Hydrogen sulfide <=> L-Cysteine. O-Acetyl-L-serine + Hydrogen sulfide <=> L-Cysteine + Acetate (R00897, EC 2.5.1.47). Catalysed by cysteine synthase: cysK1 (JAB4_053770).

## Glutathione biosynthesis, glutamate => glutathione (module M00118, complete in this genome)
1) L-Glutamate <=> gamma-L-Glutamyl-L-cysteine. ATP + L-Glutamate + L-Cysteine <=> ADP + Orthophosphate + gamma-L-Glutamyl-L-cysteine (R00894, EC 6.3.2.2). Catalysed by glutamate---cysteine ligase: gshA (JAB4_004180), JAB4_009740; glutamate---cysteine ligase / carboxylate-amine ligase: ybdK (JAB4_052140).
2) gamma-L-Glutamyl-L-cysteine <=> Glutathione. ATP + gamma-L-Glutamyl-L-cysteine + Glycine <=> ADP + Orthophosphate + Glutathione (R00497, EC 6.3.2.3). Catalysed by glutathione synthase: gshB (JAB4_009750).

## Phosphate acetyltransferase-acetate kinase pathway, acetyl-CoA => acetate (module M00579, complete in this genome)
1) Acetyl-CoA <=> Acetyl phosphate. Acetyl-CoA + Orthophosphate <=> CoA + Acetyl phosphate (R00230, EC 2.3.1.8). Catalysed by phosphate acetyltransferase: pta (JAB4_021560), JAB4_052390.
2) Acetyl phosphate <=> Acetate. ATP + Acetate <=> ADP + Acetyl phosphate (R00315, EC 2.7.2.1). Catalysed by acetate kinase: ackA (JAB4_052380).

## Proline degradation, proline => glutamate (module M00970, complete in this genome)
1) L-Proline <=> (S)-1-Pyrroline-5-carboxylate. L-Proline + Quinone <=> (S)-1-Pyrroline-5-carboxylate + Hydroquinone (R01253, EC 1.5.5.2). Catalysed by RHH-type transcriptional regulator, proline utilization regulon repressor / proline dehydrogenase / delta 1-pyrroline-5-carboxylate dehydrogenase: putA (JAB4_003150).
2) (S)-1-Pyrroline-5-carboxylate <=> L-Glutamate 5-semialdehyde. L-Glutamate 5-semialdehyde <=> (S)-1-Pyrroline-5-carboxylate + H2O (R03314). Non-enzymatic.
3) L-Glutamate 5-semialdehyde <=> L-Glutamate. L-Glutamate 5-semialdehyde + NADP+ + H2O <=> L-Glutamate + NADPH + H+ (R13148, EC 1.2.1.88). Catalysed by RHH-type transcriptional regulator, proline utilization regulon repressor / proline dehydrogenase / delta 1-pyrroline-5-carboxylate dehydrogenase: putA.

## beta-Oxidation (module M00087, partly present)
1) Palmitoyl-CoA <=> trans-Hexadec-2-enoyl-CoA. Palmitoyl-CoA + FAD <=> trans-Hexadec-2-enoyl-CoA + FADH2 (R01279, EC 1.3.8.7, 1.3.99.-). Catalysed by acyl-CoA dehydrogenase: caiA (JAB4_017550); acyl-CoA dehydrogenase: fadE (JAB4_009110).
2) trans-Hexadec-2-enoyl-CoA <=> (S)-3-Hydroxyhexadecanoyl-CoA. Reaction R04738. No gene is listed for this step.
3) (S)-3-Hydroxyhexadecanoyl-CoA <=> 3-Oxopalmitoyl-CoA. (S)-3-Hydroxyhexadecanoyl-CoA + NAD+ <=> 3-Oxopalmitoyl-CoA + NADH + H+ (R04737, EC 1.1.1.35). Catalysed by 3-hydroxyacyl-CoA dehydrogenase: fadN (JAB4_007950), fadB (JAB4_032880).
4) 3-Oxopalmitoyl-CoA <=> Tetradecanoyl-CoA + Acetyl-CoA. Tetradecanoyl-CoA + Acetyl-CoA <=> CoA + 3-Oxopalmitoyl-CoA (R03991, EC 2.3.1.16). Catalysed by acetyl-CoA acyltransferase: fadA_1 (JAB4_007970), fadA_2 (JAB4_032810).
5) Tetradecanoyl-CoA <=> trans-Tetradec-2-enoyl-CoA. Tetradecanoyl-CoA + FAD <=> trans-Tetradec-2-enoyl-CoA + FADH2 (R03990, EC 1.3.8.7, 1.3.99.-). Catalysed by acyl-CoA dehydrogenase: caiA; acyl-CoA dehydrogenase: fadE.
6) trans-Tetradec-2-enoyl-CoA <=> (S)-3-Hydroxytetradecanoyl-CoA. Reaction R04740. No gene is listed for this step.
7) (S)-3-Hydroxytetradecanoyl-CoA <=> 3-Oxotetradecanoyl-CoA. (S)-3-Hydroxytetradecanoyl-CoA + NAD+ <=> 3-Oxotetradecanoyl-CoA + NADH (R04739, EC 1.1.1.35). Catalysed by 3-hydroxyacyl-CoA dehydrogenase: fadN, fadB.
8) 3-Oxotetradecanoyl-CoA <=> Lauroyl-CoA + Acetyl-CoA. Lauroyl-CoA + Acetyl-CoA <=> CoA + 3-Oxotetradecanoyl-CoA (R03858, EC 2.3.1.16). Catalysed by acetyl-CoA acyltransferase: fadA_1, fadA_2.
9) Lauroyl-CoA <=> 2-trans-Dodecenoyl-CoA. Lauroyl-CoA + FAD <=> 2-trans-Dodecenoyl-CoA + FADH2 (R03857, EC 1.3.8.7, 1.3.99.-). Catalysed by acyl-CoA dehydrogenase: caiA; acyl-CoA dehydrogenase: fadE.
10) 2-trans-Dodecenoyl-CoA <=> (S)-3-Hydroxydodecanoyl-CoA. Reaction R04170. No gene is listed for this step.
11) (S)-3-Hydroxydodecanoyl-CoA <=> 3-Oxododecanoyl-CoA. (S)-3-Hydroxydodecanoyl-CoA + NAD+ <=> 3-Oxododecanoyl-CoA + NADH + H+ (R04741, EC 1.1.1.35). Catalysed by 3-hydroxyacyl-CoA dehydrogenase: fadN, fadB.
12) 3-Oxododecanoyl-CoA <=> Decanoyl-CoA + Acetyl-CoA. Decanoyl-CoA + Acetyl-CoA <=> CoA + 3-Oxododecanoyl-CoA (R04742, EC 2.3.1.16). Catalysed by acetyl-CoA acyltransferase: fadA_1, fadA_2.
13) Decanoyl-CoA <=> trans-Dec-2-enoyl-CoA. Decanoyl-CoA + FAD <=> trans-Dec-2-enoyl-CoA + FADH2 (R04754, EC 1.3.8.7, 1.3.99.-). Catalysed by acyl-CoA dehydrogenase: caiA; acyl-CoA dehydrogenase: fadE.
14) trans-Dec-2-enoyl-CoA <=> (S)-Hydroxydecanoyl-CoA. Reaction R04744. No gene is listed for this step.
15) (S)-Hydroxydecanoyl-CoA <=> 3-Oxodecanoyl-CoA. (S)-Hydroxydecanoyl-CoA + NAD+ <=> 3-Oxodecanoyl-CoA + NADH + H+ (R04743, EC 1.1.1.35). Catalysed by 3-hydroxyacyl-CoA dehydrogenase: fadN, fadB.
16) 3-Oxodecanoyl-CoA <=> Octanoyl-CoA + Acetyl-CoA. Octanoyl-CoA + Acetyl-CoA <=> CoA + 3-Oxodecanoyl-CoA (R03778, EC 2.3.1.16). Catalysed by acetyl-CoA acyltransferase: fadA_1, fadA_2.
17) Octanoyl-CoA <=> trans-Oct-2-enoyl-CoA. Octanoyl-CoA + FAD <=> trans-Oct-2-enoyl-CoA + FADH2 (R03777, EC 1.3.8.7, 1.3.99.-). Catalysed by acyl-CoA dehydrogenase: caiA; acyl-CoA dehydrogenase: fadE.
18) trans-Oct-2-enoyl-CoA <=> (S)-3-Hydroxyoctanoyl-CoA. Reaction R04746. No gene is listed for this step.
19) (S)-3-Hydroxyoctanoyl-CoA <=> 3-Oxooctanoyl-CoA. (S)-3-Hydroxyoctanoyl-CoA + NAD+ <=> 3-Oxooctanoyl-CoA + NADH + H+ (R04745, EC 1.1.1.35). Catalysed by 3-hydroxyacyl-CoA dehydrogenase: fadN, fadB.
20) 3-Oxooctanoyl-CoA <=> Hexanoyl-CoA + Acetyl-CoA. Hexanoyl-CoA + Acetyl-CoA <=> CoA + 3-Oxooctanoyl-CoA (R04747, EC 2.3.1.16). Catalysed by acetyl-CoA acyltransferase: fadA_1, fadA_2.
21) Hexanoyl-CoA <=> trans-Hex-2-enoyl-CoA. Hexanoyl-CoA + FAD <=> trans-Hex-2-enoyl-CoA + FADH2 (R04751, EC 1.3.8.1, 1.3.8.7, 1.3.99.-). Catalysed by butyryl-CoA dehydrogenase: mmgC_1 (JAB4_001550); acyl-CoA dehydrogenase: caiA; acyl-CoA dehydrogenase: fadE.
22) trans-Hex-2-enoyl-CoA <=> (S)-Hydroxyhexanoyl-CoA. Reaction R04749. No gene is listed for this step.
